1196159.3 (emmamglass/PATHGENN): Toluene degradation
Organism: Listeria monocytogenes serotype 4b str. 81-0558
3 reactions and 2 genes.
The model file names no subsystems; reactions are grouped by the subsystem or pathway that their identifiers have in BiGG, VMH, KEGG or MetaCyc, so a group may be only a fragment of its pathway.
Identifiers like llu:AKJ09_01258 are KEGG genes, often of other species, which seem to stand in for this genome's matching genes.

- 2-Chloro-5-methyl-cis-dienelactone + H2O <=> 2-Chloro-5-methylmaleylacetate + H+ in the cytosol. Dienelactone Hydrolase (EC 3.1.1.45), encoded by llu:AKJ09_01258 or chiz:HQ393_15120.
- 3-Chloro-2-methylmaleylacetate + H+ => 3-Chloro-2-methyldienelactone + H2O in the cytosol. Dienelactone Hydrolase (EC 3.1.1.45), encoded by llu:AKJ09_01258 or chiz:HQ393_15120.
- p-Hydroxybenzaldehyde + H2O + NAD => NADH + 2 H+ + 4-Hydroxybenzoate in the cytosol. 4-hydroxybenzaldehyde:NAD+ oxidoreductase (EC 1.2.1.28, 1.2.1.64), no gene assigned.